# Metabolic pathways - Harpia harpyja (harpy eagle) (part 6 of 12)
KEGG pathway hhar01100
Organism: Harpia harpyja (harpy eagle) (Eukaryotes > Animals > Birds > Accipitriformes)
The steps and any description are KEGG's general ones. This genome's genes are matched to them by orthology.
Only part of this genome's gene assignments is listed here.

O-glycan biosynthesis, mucin type core (module M00056, partly present)
Step 1: [Protein]-L-serine + UDP-N-acetyl-D-galactosamine <=> Tn antigen. UDP-N-acetyl-D-galactosamine + [Protein]-L-serine <=> UDP + Tn antigen (R05907, EC 2.4.1.41). Catalysed by polypeptide N-acetylgalactosaminyltransferase: GALNT4 (128135413), GALNTL6 (128137864), GALNT7 (128137873), GALNT16 (128139653), GALNT1 (128142074), GALNT12 (128142382), GALNT8 (128143026), GALNT3 (128144003), GALNT13 (128144164), GALNT5 (128144389), GALNT9 (128146203), GALNT15 (128146868), GALNT17 (128149267), GALNT2 (128150149), GALNT14 (128150536), GALNT11 (128150700), GALNT6 (128151933), GALNT18 (128152661), GALNT10 (128155097).
Step 2: Tn antigen <=> Thomsen-Friedenreich antigen. UDP-D-galactose + Tn antigen <=> UDP + Thomsen-Friedenreich antigen (R05908, EC 2.4.1.122). Catalysed by glycoprotein-N-acetylgalactosamine 3-beta-galactosyltransferase: C1GALT1 (128148098); C1GALT1-specific chaperone 1: C1GALT1C1 (128154020).
Step 3: Thomsen-Friedenreich antigen <=> (Gal)1 (GalNAc)1 (GlcNAc)1 (Ser/Thr)1. UDP-N-acetyl-D-glucosamine + Thomsen-Friedenreich antigen <=> UDP + G00025 (R05912, EC 2.4.1.102). Catalysed by beta-1,3-galactosyl-O-glycosyl-glycoprotein beta-1,6-N-acetylglucosaminyltransferase: GCNT1 (128137356); N-acetylglucosaminyltransferase 3, mucin type: GCNT3 (128151022); beta-1,6-N-acetylglucosaminyltransferase 4: GCNT4 (128137145).
Step 4: From the product of step 1: Tn antigen <=> (GalNAc)1 (GlcNAc)1 (Ser/Thr)1. Reaction R05909.
Step 5: (GalNAc)1 (GlcNAc)1 (Ser/Thr)1 <=> (GalNAc)1 (GlcNAc)2 (Ser/Thr)1. UDP-N-acetyl-D-glucosamine + G00028 <=> UDP + G00029 (R05915, EC 2.4.1.148). Catalysed by N-acetylglucosaminyltransferase 3, mucin type: GCNT3.
Step 6: From the product of step 1: Tn antigen <=> (GalNAc)1 (GlcNAc)1 (Ser/Thr)1. UDP-N-acetyl-D-glucosamine + Tn antigen <=> UDP + G00031 (R05910, EC 2.4.1.102). Catalysed by beta-1,3-galactosyl-O-glycosyl-glycoprotein beta-1,6-N-acetylglucosaminyltransferase: GCNT1.

Tyrosine degradation, tyrosine => homogentisate (module M00044, partly present)
Step 1: L-Tyrosine <=> 3-(4-Hydroxyphenyl)pyruvate. L-Tyrosine + 2-Oxoglutarate <=> 3-(4-Hydroxyphenyl)pyruvate + L-Glutamate (R00734, EC 2.6.1.1, 2.6.1.5). Catalysed by tyrosine aminotransferase: TAT; aspartate aminotransferase, cytoplasmic: GOT1 (128147083); aspartate aminotransferase, mitochondrial: GOT2 (128145718). Alternatively: L-Tyrosine + H2O + Oxygen <=> 3-(4-Hydroxyphenyl)pyruvate + Ammonia + Hydrogen peroxide (R00729, EC 1.4.3.2). Catalysed by L-amino-acid oxidase: IL4I1 (128135867).
Step 2: 3-(4-Hydroxyphenyl)pyruvate <=> Homogentisate. Reaction R02521.
Step 3: Homogentisate <=> 4-Maleylacetoacetate. Homogentisate + Oxygen <=> 4-Maleylacetoacetate (R02519, EC 1.13.11.5). Catalysed by homogentisate 1,2-dioxygenase: HGD (128145300).
Step 4: 4-Maleylacetoacetate <=> 4-Fumarylacetoacetate (R03181, EC 5.2.1.2). Catalysed by maleylacetoacetate isomerase: GSTZ1 (128139838).
Step 5: 4-Fumarylacetoacetate <=> Acetoacetate + Fumarate. Acetoacetate + Fumarate <=> 4-Fumarylacetoacetate + H2O (R01364, EC 3.7.1.2). Catalysed by fumarylacetoacetase: FAH (128151233).

NAD biosynthesis, aspartate => quinolinate => NAD (module M00115, partly present)
Step 1: L-Aspartate <=> Iminoaspartate. L-Aspartate + NAD+ <=> Iminoaspartate + NADH + H+ (R07410, EC 1.4.1.21). Catalysed by aspartate dehydrogenase: ASPDH (128135775). Alternatively: L-Aspartate + NADP+ <=> Iminoaspartate + NADPH + H+ (R07407, EC 1.4.1.21). Catalysed by aspartate dehydrogenase: ASPDH.
Step 2: Iminoaspartate <=> Quinolinate. Reaction R04292.
Step 3: Quinolinate <=> Nicotinate D-ribonucleotide. Reaction R03348 (QPRT), as in step 7 of module M00912.
Step 4: Nicotinate D-ribonucleotide <=> Deamino-NAD+. Reaction R03005 (NMNAT1, NMNAT2, NMNAT3), as in step 8 of module M00912.
Step 5: Deamino-NAD+ <=> NAD+. Reaction R00257 (NADSYN1), as in step 9 of module M00912.

C21-Steroid hormone biosynthesis, progesterone => cortisol/cortisone (module M00109, partly present)
Step 1: Progesterone <=> 17alpha-Hydroxyprogesterone. Progesterone + [Reduced NADPH---hemoprotein reductase] + Oxygen <=> 17alpha-Hydroxyprogesterone + [Oxidized NADPH---hemoprotein reductase] + H2O (R02211, EC 1.14.14.19). Catalysed by steroid 17alpha-monooxygenase / 17alpha-hydroxyprogesterone deacetylase: 128147507.
Step 2: 17alpha-Hydroxyprogesterone <=> 11-Deoxycortisol. 17alpha-Hydroxyprogesterone + [Reduced NADPH---hemoprotein reductase] + Oxygen <=> 11-Deoxycortisol + [Oxidized NADPH---hemoprotein reductase] + H2O (R03326, EC 1.14.14.16). Catalysed by steroid 21-monooxygenase: 128135832.
Step 3: 11-Deoxycortisol <=> Cortisol. Reaction R02843.
Step 4: Cortisol <=> Cortisone. Cortisol + NAD+ <=> Cortisone + NADH + H+ (R02834, EC 1.1.1.-). Catalysed by corticosteroid 11-beta-dehydrogenase isozyme 2: HSD11B2 (128146567). Alternatively: Cortisol + NADP+ <=> Cortisone + NADPH + H+ (R02836, EC 1.1.1.146). Catalysed by corticosteroid 11-beta-dehydrogenase isozyme 1: HSD11B1L (128148366), 128154391, 128154739.

Urea cycle (module M00029, partly present)
Step 1: Ammonia <=> Carbamoyl phosphate. 2 ATP + Ammonia + CO2 + H2O <=> 2 ADP + Orthophosphate + Carbamoyl phosphate (R00149, EC 6.3.4.16). Catalysed by carbamoyl-phosphate synthase (ammonia): CPS1 (128144475).
Step 2: Carbamoyl phosphate + L-Ornithine <=> L-Citrulline. Carbamoyl phosphate + L-Ornithine <=> Orthophosphate + L-Citrulline (R01398, EC 2.1.3.3). Catalysed by ornithine carbamoyltransferase: OTC (128145117).
Step 3: L-Citrulline + L-Aspartate <=> N-(L-Arginino)succinate. ATP + L-Citrulline + L-Aspartate <=> AMP + Diphosphate + N-(L-Arginino)succinate (R01954, EC 6.3.4.5). Catalysed by argininosuccinate synthase: ASS1 (128154640).
Step 4: N-(L-Arginino)succinate <=> L-Arginine + Fumarate. Reaction R01086.
Step 5: L-Arginine <=> L-Ornithine + Urea. Reaction R00551 (ARG2), as in step 1 of module M00134.

Lipoic acid biosynthesis, plants and bacteria, octanoyl-ACP => dihydrolipoyl-E2/H (module M00881, partly present)
Step 1: Octanoyl-[acp] <=> [Lipoyl-carrier protein E2]-N6-octanoyl-L-lysine. Octanoyl-[acp] + Lipoyl-carrier protein E2 <=> [Lipoyl-carrier protein E2]-N6-octanoyl-L-lysine + Acyl-carrier protein (R12427, EC 2.3.1.181). Catalysed by lipoyltransferase 1: LIPT1.
Step 2: [Lipoyl-carrier protein E2]-N6-octanoyl-L-lysine <=> Enzyme N6-(dihydrolipoyl)lysine. [Lipoyl-carrier protein E2]-N6-octanoyl-L-lysine + [Fe-S] cluster scaffold protein carrying a [4Fe-4S]2+ cluster + 2 S-Adenosyl-L-methionine + 2 Reduced [2Fe-2S] ferredoxin + 8 H+ <=> Enzyme N6-(dihydrolipoyl)lysine + [Fe-S] cluster scaffold protein + 2 Hydrogen sulfide + 4 Fe2+ + 2 L-Methionine + 2 5'-Deoxyadenosine + 2 Oxidized [2Fe-2S] ferredoxin (R12423, EC 2.8.1.8). Catalysed by lipoyl synthase: LIAS.
Step 3: From the substrate of step 1: Octanoyl-[acp] <=> [Glycine cleavage system H]-N6-octanoyl-L-lysine. Reaction R12428 (LIPT2), as in step 1 of module M00883.
Step 4: [Glycine cleavage system H]-N6-octanoyl-L-lysine <=> Dihydrolipoylprotein. Reaction R12424 (LIAS), as in step 2 of module M00883.

Molybdenum cofactor biosynthesis, GTP => molybdenum cofactor (module M00880, partly present)
Step 1: GTP <=> (8S)-3',8-Cyclo-7,8-dihydroguanosine 5'-triphosphate. GTP + S-Adenosyl-L-methionine + Reduced acceptor <=> (8S)-3',8-Cyclo-7,8-dihydroguanosine 5'-triphosphate + 5'-Deoxyadenosine + L-Methionine + Acceptor (R09394, EC 4.1.99.22). Catalysed by GTP 3',8-cyclase / cyclic pyranopterin monophosphate synthase: MOCS1 (128150557).
Step 2: (8S)-3',8-Cyclo-7,8-dihydroguanosine 5'-triphosphate <=> Precursor Z. (8S)-3',8-Cyclo-7,8-dihydroguanosine 5'-triphosphate + H2O <=> Precursor Z + Diphosphate (R11372, EC 4.6.1.17). Catalysed by GTP 3',8-cyclase / cyclic pyranopterin monophosphate synthase: MOCS1.
Step 3: Precursor Z <=> Molybdopterin. Reaction R09395.
Step 4: Molybdopterin <=> Adenylated molybdopterin. ATP + Molybdopterin <=> Diphosphate + Adenylated molybdopterin (R09726, EC 2.7.7.75). Catalysed by gephyrin: GPHN (128139672).
Step 5: Adenylated molybdopterin <=> Molybdoenzyme molybdenum cofactor. Adenylated molybdopterin + Molybdate <=> Molybdoenzyme molybdenum cofactor + AMP + H2O (R09735, EC 2.10.1.1). Catalysed by gephyrin: GPHN.

Betaine degradation, bacteria, betaine => pyruvate (module M00975, partly present)
Step 1: Betaine <=> N,N-Dimethylglycine. Reaction R13016.
Step 2: N,N-Dimethylglycine <=> Sarcosine. Reaction R01565 (DMGDH), as in step 2 of module M00974.
Step 3: Sarcosine <=> Glycine. Sarcosine + H2O + Oxygen <=> Glycine + Formaldehyde + Hydrogen peroxide (R00610, EC 1.5.3.1). Catalysed by sarcosine oxidase / L-pipecolate oxidase: PIPOX (128148707).
Step 4: Glycine <=> L-Serine. Reaction R00945 (SHMT1, SHMT2), as in step 1 of module M00141.
Step 5: L-Serine <=> Pyruvate. L-Serine <=> Pyruvate + Ammonia (R00220, EC 4.3.1.17, 4.3.1.19). Catalysed by threonine dehydratase: 128146927; L-serine/L-threonine ammonia-lyase: SDSL (128146549).

Glycosaminoglycan biosynthesis, linkage tetrasaccharide (module M00057, partly present)
Step 1: [Protein]-L-serine <=> (Xyl)1 (Ser)1. UDP-D-xylose + [Protein]-L-serine <=> UDP + G00154 (R05925, EC 2.4.2.26). Catalysed by protein xylosyltransferase: XYLT1 (128134811), XYLT2 (128150897).
Step 2: (Xyl)1 (Ser)1 <=> (Gal)1 (Xyl)1 (Ser)1. UDP-D-galactose + G00154 <=> UDP + G00155 (R05926, EC 2.4.1.133). Catalysed by xylosylprotein 4-beta-galactosyltransferase: B4GALT7 (128134413).
Step 3: (Gal)1 (Xyl)1 (Ser)1 <=> (Gal)2 (Xyl)1 (Ser)1. UDP-D-galactose + G00155 <=> UDP + G00156 (R05927, EC 2.4.1.134). Catalysed by galactosylxylosylprotein 3-beta-galactosyltransferase: B3GALT6 (128144045).
Step 4: (Gal)2 (Xyl)1 (Ser)1 <=> (Gal)2 (GlcA)1 (Xyl)1 (Ser)1. Reaction R05928.

N-glycan precursor trimming (module M00073, partly present)
Step 1: (Glc)3 (GlcNAc)2 (Man)9 (Asn)1 <=> (Glc)2 (GlcNAc)2 (Man)9 (Asn)1. H2O + G00009 <=> beta-D-Glucose + G00171 (R05979, EC 3.2.1.106). Catalysed by mannosyl-oligosaccharide glucosidase: MOGS (128139045).
Step 2: (Glc)2 (GlcNAc)2 (Man)9 (Asn)1 <=> (Glc)1 (GlcNAc)2 (Man)9 (Asn)1. Reaction R05980.
Step 3: (Glc)1 (GlcNAc)2 (Man)9 (Asn)1 <=> (GlcNAc)2 (Man)9 (Asn)1. Reaction R05981.
Step 4: (GlcNAc)2 (Man)9 (Asn)1 <=> (GlcNAc)2 (Man)8 (Asn)1. H2O + G00011 <=> D-Mannose + G10694 (R06722, EC 3.2.1.209). Catalysed by endoplasmic reticulum Man9GlcNAc2 1,2-alpha-mannosidase: MAN1B1 (128154844).
Step 5: (GlcNAc)2 (Man)8 (Asn)1 <=> (GlcNAc)2 (Man)5 (Asn)1. G10694 + 3 H2O <=> G00012 + 3 D-Mannose (R12479, EC 3.2.1.113). Catalysed by mannosyl-oligosaccharide alpha-1,2-mannosidase: MAN1A1 (128139172), MAN1A2 (128144858), MAN1C1 (128152322).

Conjugated bile acid biosynthesis, cholate => taurocholate/glycocholate (module M00106, partly present)
Step 1: Cholic acid <=> Choloyl-CoA. Reaction R02794.
Step 2: Choloyl-CoA <=> Taurocholate. Choloyl-CoA + Taurine <=> CoA + Taurocholate (R03720, EC 2.3.1.65). Catalysed by bile acid-CoA:amino acid N-acyltransferase: 128152633.
Step 3: From the product of step 1: Choloyl-CoA <=> Glycocholate. Choloyl-CoA + Glycine <=> CoA + Glycocholate (R03718, EC 2.3.1.65). Catalysed by bile acid-CoA:amino acid N-acyltransferase: 128152633.

Phosphatidylethanolamine (PE) biosynthesis, PA => PS => PE (module M00093, partly present)
Step 1: Phosphatidate <=> CDP-diacylglycerol. CTP + Phosphatidate <=> Diphosphate + CDP-diacylglycerol (R01799, EC 2.7.7.41). Catalysed by phosphatidate cytidylyltransferase: CDS1 (128134573), CDS2 (128150030).
Step 2: CDP-diacylglycerol <=> Phosphatidylserine. Reaction R01800.
Step 3: Phosphatidylserine <=> Phosphatidylethanolamine. Phosphatidylserine <=> Phosphatidylethanolamine + CO2 (R02055, EC 4.1.1.65). Catalysed by phosphatidylserine decarboxylase: PISD (128145455).

Further reactions
  Obtusifoliol <=> 4alpha-Methyl-5alpha-ergosta-8,14,24(28)-trien-3beta-ol. Obtusifoliol + 3 [Reduced NADPH---hemoprotein reductase] + 3 Oxygen <=> 4alpha-Methyl-5alpha-ergosta-8,14,24(28)-trien-3beta-ol + Formate + 3 [Oxidized NADPH---hemoprotein reductase] + 4 H2O (R05731, EC 1.14.14.154). Catalysed by sterol 14alpha-demethylase: 128148567.
  4alpha-Methylfecosterol <=> 24-Methylenelophenol (R07484, EC 5.3.3.5). Catalysed by cholestenol Delta-isomerase: EBP.
  Delta7-Avenasterol <=> 5-Dehydroavenasterol. Delta7-Avenasterol + 2 Ferrocytochrome b5 + Oxygen + 2 H+ <=> 5-Dehydroavenasterol + 2 Ferricytochrome b5 + 2 H2O (R07486, EC 1.14.19.20). Catalysed by Delta7-sterol 5-desaturase: SC5D.
  5-Dehydroavenasterol <=> Isofucosterol (R07487, EC 1.3.1.21). Catalysed by 7-dehydrocholesterol reductase: DHCR7.
  Isofucosterol <=> beta-Sitosterol. Isofucosterol + NADPH + H+ <=> beta-Sitosterol + NADP+ (R07488, EC 1.3.1.-). Catalysed by Delta24-sterol reductase: DHCR24.
  Episterol <=> 5-Dehydroepisterol. Episterol + 2 Ferrocytochrome b5 + Oxygen + 2 H+ <=> 5-Dehydroepisterol + 2 Ferricytochrome b5 + 2 H2O (R07491, EC 1.14.19.20). Catalysed by Delta7-sterol 5-desaturase: SC5D.
  5-Dehydroepisterol <=> 24-Methylenecholesterol (R07492, EC 1.3.1.21). Catalysed by 7-dehydrocholesterol reductase: DHCR7.
  24-Methylenecholesterol <=> Campesterol. 24-Methylenecholesterol + NADPH + H+ <=> Campesterol + NADP+ (R07493, EC 1.3.1.-). Catalysed by Delta24-sterol reductase: DHCR24.
  (3S)-Citramalyl-CoA <=> Acetyl-CoA + Pyruvate (R00237, EC 4.1.3.25). Catalysed by (S)-citramalyl-CoA lyase: CLYBL (128141140).
  OPC8-CoA <=> trans-2-Enoyl-OPC8-CoA. OPC8-CoA + FAD <=> trans-2-Enoyl-OPC8-CoA + FADH2 (R07888, EC 1.3.3.6). Catalysed by acyl-CoA oxidase: ACOX3, ACOX1.
  3-Oxo-OPC8-CoA <=> OPC6-CoA. OPC6-CoA + Acetyl-CoA <=> CoA + 3-Oxo-OPC8-CoA (R07891, EC 2.3.1.16). Catalysed by acetyl-CoA acyltransferase 1: ACAA1.
  OPC6-CoA <=> trans-2-Enoyl-OPC6-CoA. OPC6-CoA + FAD <=> trans-2-Enoyl-OPC6-CoA + FADH2 (R07892, EC 1.3.3.6). Catalysed by acyl-CoA oxidase: ACOX3, ACOX1.
  3-Oxo-OPC6-CoA <=> OPC4-CoA. OPC4-CoA + Acetyl-CoA <=> CoA + 3-Oxo-OPC6-CoA (R07895, EC 2.3.1.16). Catalysed by acetyl-CoA acyltransferase 1: ACAA1.
  OPC4-CoA <=> trans-2-Enoyl-OPC4-CoA. OPC4-CoA + FAD <=> trans-2-Enoyl-OPC4-CoA + FADH2 (R07896, EC 1.3.3.6). Catalysed by acyl-CoA oxidase: ACOX3, ACOX1.
  3-Oxo-OPC4-CoA <=> (+)-7-Isojasmonic acid CoA. (+)-7-Isojasmonic acid CoA + Acetyl-CoA <=> CoA + 3-Oxo-OPC4-CoA (R07899, EC 2.3.1.16). Catalysed by acetyl-CoA acyltransferase 1: ACAA1.
  Pyruvate <=> Oxaloacetate. ATP + Pyruvate + HCO3- <=> ADP + Orthophosphate + Oxaloacetate (R00344, EC 6.4.1.1). Catalysed by pyruvate carboxylase: 128138037, PC (128138039).
  Citrate <=> Acetyl-CoA. ATP + Citrate + CoA <=> ADP + Orthophosphate + Acetyl-CoA + Oxaloacetate (R00352, EC 2.3.3.8). Catalysed by ATP citrate (pro-S)-lyase: ACLY (128140981).
  (2S)-Ethylmalonyl-CoA <=> (2R)-Ethylmalonyl-CoA (R09979, EC 5.1.99.1). Catalysed by methylmalonyl-CoA/ethylmalonyl-CoA epimerase: MCEE.
  2-Oxoglutarate <=> L-Glutamate. L-Glutamate + NADP+ + H2O <=> 2-Oxoglutarate + Ammonia + NADPH + H+ (R00248, EC 1.4.1.3). Catalysed by glutamate dehydrogenase (NAD(P)+): 128134359, GLUD1 (128146898).
  D-Erythrose 4-phosphate + Glycerone phosphate <=> Sedoheptulose 1,7-bisphosphate. Sedoheptulose 1,7-bisphosphate <=> Glycerone phosphate + D-Erythrose 4-phosphate (R01829, EC 4.1.2.13). Catalysed by fructose-bisphosphate aldolase, class I: 128136020, ALDOB, ALDOC.
  3-Methyl-2-oxobutanoic acid <=> L-Valine. L-Valine + 2-Oxoglutarate <=> 3-Methyl-2-oxobutanoic acid + L-Glutamate (R01214, EC 2.6.1.42). Catalysed by branched-chain amino acid aminotransferase: BCAT1.
  (S)-3-Methyl-2-oxopentanoic acid <=> L-Isoleucine. L-Isoleucine + 2-Oxoglutarate <=> (S)-3-Methyl-2-oxopentanoic acid + L-Glutamate (R02199, EC 2.6.1.42). Catalysed by branched-chain amino acid aminotransferase: BCAT1.
  D-Glycerate <=> 2-Phospho-D-glycerate. D-Glycerate + ATP <=> 2-Phospho-D-glycerate + ADP (R08572, EC 2.7.1.165). Catalysed by glycerate 2-kinase: GLYCTK (128137018).
  L-Glutamate <=> L-Glutamyl-tRNA(Glu). tRNA(Glu) + L-Glutamate + ATP <=> L-Glutamyl-tRNA(Glu) + Diphosphate + AMP (R05578, EC 6.1.1.17). Catalysed by glutamyl-tRNA synthetase: EARS2 (128134945); bifunctional glutamyl/prolyl-tRNA synthetase: EPRS1 (128149836).
  Malonyl-[acp] methyl ester <=> 3-Ketoglutaryl-[acp] methyl ester. Malonyl-[acp] methyl ester + Malonyl-[acyl-carrier protein] <=> 3-Ketoglutaryl-[acp] methyl ester + CO2 + Acyl-carrier protein (R10115, EC 2.3.1.179). Catalysed by 3-oxoacyl-[acyl-carrier-protein] synthase II: OXSM.
  Glutaryl-[acp] methyl ester <=> 3-Ketopimeloyl-[acp] methyl ester. Glutaryl-[acp] methyl ester + Malonyl-[acyl-carrier protein] <=> 3-Ketopimeloyl-[acp] methyl ester + CO2 + Acyl-carrier protein (R10119, EC 2.3.1.179). Catalysed by 3-oxoacyl-[acyl-carrier-protein] synthase II: OXSM.
  alpha-D-Sedoheptulopyranose 7-phosphate <=> 2-epi-5-epi-Valiolone. alpha-D-Sedoheptulopyranose 7-phosphate <=> 2-epi-5-epi-Valiolone + Orthophosphate (R10937, EC 4.2.3.152). Catalysed by 2-epi-5-epi-valiolone synthase: 128136609.
  Dodecanoyl-[acyl-carrier protein] <=> Dodecanoic acid. Dodecanoyl-[acyl-carrier protein] + H2O <=> Acyl-carrier protein + Dodecanoic acid (R04014, EC 3.1.2.21). Catalysed by medium-chain acyl-[acyl-carrier-protein] hydrolase: OLAH (128138734).
  Uridine <=> alpha-D-Ribose 1-phosphate. Uridine + Orthophosphate <=> Uracil + alpha-D-Ribose 1-phosphate (R01876, EC 2.4.2.3). Catalysed by uridine phosphorylase: UPP1 (128141705), UPP2 (128144078).
  Riboflavin <=> FMN. ATP + Riboflavin <=> ADP + FMN (R00549, EC 2.7.1.26). Catalysed by riboflavin kinase: RFK (128137387).
  FMN <=> FAD. ATP + FMN <=> Diphosphate + FAD (R00161, EC 2.7.7.2). Catalysed by FAD synthetase: FLAD1 (128146373).
  L-Cystathionine <=> L-Homocysteine. L-Cystathionine + H2O <=> L-Homocysteine + Ammonia + Pyruvate (R01286, EC 4.4.1.13). Catalysed by kynurenine---oxoglutarate transaminase / cysteine-S-conjugate beta-lyase / glutamine---phenylpyruvate transaminase: KYAT3 (128148485).
  L-Homocysteine <=> L-Methionine. 5-Methyltetrahydrofolate + L-Homocysteine <=> Tetrahydrofolate + L-Methionine (R00946, EC 2.1.1.13). Catalysed by 5-methyltetrahydrofolate--homocysteine methyltransferase: MTR (128150093).
  Cob(II)yrinate a,c diamide <=> Adenosyl cobyrinate a,c diamide. 2 ATP + 2 Cob(II)yrinate a,c diamide + [Reduced NADPH---hemoprotein reductase] <=> 2 Triphosphate + 2 Adenosyl cobyrinate a,c diamide + [Oxidized NADPH---hemoprotein reductase] (R12184, EC 2.5.1.17). Catalysed by cob(I)alamin adenosyltransferase: MMAB (128146398).
  5-Carboxy-2-pentenoyl-CoA <=> (3S)-3-Hydroxyadipyl-CoA. 5-Carboxy-2-pentenoyl-CoA + H2O <=> (3S)-3-Hydroxyadipyl-CoA (R06942, EC 4.2.1.17). Catalysed by enoyl-CoA hydratase: ECHS1; enoyl-CoA hydratase / 3-hydroxyacyl-CoA dehydrogenase / 3,2-trans-enoyl-CoA isomerase: EHHADH; enoyl-CoA hydratase / long-chain 3-hydroxyacyl-CoA dehydrogenase: HADHA.
  (3S)-3-Hydroxyadipyl-CoA <=> 3-Oxoadipyl-CoA. (3S)-3-Hydroxyadipyl-CoA + NAD+ <=> 3-Oxoadipyl-CoA + NADH + H+ (R06941, EC 1.1.1.35). Catalysed by 3-hydroxyacyl-CoA dehydrogenase: HADH; enoyl-CoA hydratase / 3-hydroxyacyl-CoA dehydrogenase / 3,2-trans-enoyl-CoA isomerase: EHHADH.
  D-Fructose 6-phosphate <=> D-Mannose 6-phosphate. D-Mannose 6-phosphate <=> D-Fructose 6-phosphate (R00772, EC 5.3.1.8). Catalysed by mannose-6-phosphate isomerase: MPI (128151228).
  Oxaloacetate <=> L-Aspartate. L-Aspartate + 2-Oxoglutarate <=> Oxaloacetate + L-Glutamate (R00355, EC 2.6.1.1). Catalysed by aspartate aminotransferase, cytoplasmic: GOT1; aspartate aminotransferase, mitochondrial: GOT2.
  Pyruvate <=> L-Alanine. L-Alanine + 2-Oxoglutarate <=> Pyruvate + L-Glutamate (R00258, EC 2.6.1.2). Catalysed by alanine transaminase: 128141745, GPT (128142139), GPT2 (128146314).
  7,8-Dihydroneopterin 3'-triphosphate <=> 6-Carboxy-5,6,7,8-tetrahydropterin. 7,8-Dihydroneopterin 3'-triphosphate + H2O <=> 6-Carboxy-5,6,7,8-tetrahydropterin + Acetaldehyde + Triphosphate (R09959, EC 4.1.2.50). Catalysed by 6-pyruvoyltetrahydropterin/6-carboxytetrahydropterin synthase: PTS.
  Acetate <=> Acetyl-CoA. ATP + Acetate + CoA <=> AMP + Diphosphate + Acetyl-CoA (R00235, EC 6.2.1.1). Catalysed by acetyl-CoA synthetase: 128139790, ACSS2 (128143045), ACSS1 (128150511).
  2-Oxo-3-hydroxy-4-phosphobutanoate <=> O-Phospho-4-hydroxy-L-threonine. O-Phospho-4-hydroxy-L-threonine + 2-Oxoglutarate <=> 2-Oxo-3-hydroxy-4-phosphobutanoate + L-Glutamate (R05085, EC 2.6.1.52). Catalysed by phosphoserine aminotransferase: PSAT1.
  Pyridoxine phosphate <=> Pyridoxal phosphate. Pyridoxine phosphate + Oxygen <=> Hydrogen peroxide + Pyridoxal phosphate (R00278, EC 1.4.3.5). Catalysed by pyridoxamine 5'-phosphate oxidase: PNPO (128140887).
  Thiamin monophosphate <=> Thiamine. Thiamin monophosphate + H2O <=> Thiamine + Orthophosphate (R02135, EC 3.1.3.1). Catalysed by alkaline phosphatase: ALPL, 128148796, 128148797.
  Thiamine <=> Thiamin diphosphate. ATP + Thiamine <=> AMP + Thiamin diphosphate (R00619, EC 2.7.6.2). Catalysed by thiamine pyrophosphokinase: TPK1 (128145408).
  L-Tryptophan <=> Tryptamine. L-Tryptophan <=> Tryptamine + CO2 (R00685, EC 4.1.1.105, 4.1.1.28). Catalysed by aromatic-L-amino-acid/L-tryptophan decarboxylase: DDC.
  2-trans,6-trans-Farnesal <=> Farnesoic acid. 2-trans,6-trans-Farnesal + NAD+ + H2O <=> Farnesoic acid + NADH + H+ (R08146, EC 1.2.1.3). Catalysed by aldehyde dehydrogenase (NAD+): ALDH2, 128148729, 128149155.
  Urate <=> 5-Hydroxyisourate. Urate + Oxygen + H2O <=> 5-Hydroxyisourate + Hydrogen peroxide (R02106, EC 1.7.3.3). Catalysed by urate oxidase: 128147769.
  L-Threonine <=> 2-Oxobutanoate. L-Threonine <=> 2-Oxobutanoate + Ammonia (R00996, EC 4.3.1.19). Catalysed by threonine dehydratase: 128146927; L-serine/L-threonine ammonia-lyase: SDSL.
  L-Cystathionine <=> L-Cysteine. L-Cystathionine + H2O <=> L-Cysteine + Ammonia + 2-Oxobutanoate (R01001, EC 4.4.1.1). Catalysed by cystathionine gamma-lyase: CTH (128148211).
  L-Tyrosine <=> Tyramine. L-Tyrosine <=> Tyramine + CO2 (R00736, EC 4.1.1.28). Catalysed by aromatic-L-amino-acid/L-tryptophan decarboxylase: DDC.
  Ammonia <=> L-Glutamine. ATP + L-Glutamate + Ammonia <=> ADP + Orthophosphate + L-Glutamine (R00253, EC 6.3.1.2). Catalysed by glutamine synthetase: GLUL (128147870), 128154637.
  (2R)-3-Sulfolactate <=> 3-Sulfopyruvate. (2R)-3-Sulfolactate + NAD+ <=> 3-Sulfopyruvate + NADH + H+ (R07136, EC 1.1.1.37). Catalysed by malate dehydrogenase: MDH1; malate dehydrogenase: MDH2.
  N-Acetylornithine <=> L-Ornithine. N-Acetylornithine + H2O <=> Acetate + L-Ornithine (R00669, EC 3.5.1.14). Catalysed by aminoacylase: ACY1 (128136901).
  L-Aspartate <=> beta-Alanine. L-Aspartate <=> beta-Alanine + CO2 (R00489, EC 4.1.1.11, 4.1.1.15). Catalysed by glutamate decarboxylase: GAD1, GAD2; sulfinoalanine decarboxylase / aspartate 1-decarboxylase: GADL1 (128146264).
  Acetoacetate <=> (R)-3-Hydroxybutanoate. (R)-3-Hydroxybutanoate + NAD+ <=> Acetoacetate + NADH + H+ (R01361, EC 1.1.1.30). Catalysed by 3-hydroxybutyrate dehydrogenase: BDH1 (128148778), 128148779.
  3-Aminopropanal <=> beta-Alanine. 3-Aminopropanal + NAD+ + H2O <=> beta-Alanine + NADH + H+ (R00904, EC 1.2.1.3). Catalysed by aldehyde dehydrogenase (NAD+): ALDH2, 128148729, 128149155; aldehyde dehydrogenase family 9 member A1: ALDH9A1; aldehyde dehydrogenase family 7 member A1: ALDH7A1.
  dTDP-glucose <=> dTDP-4-oxo-6-deoxy-D-glucose. dTDP-glucose <=> dTDP-4-oxo-6-deoxy-D-glucose + H2O (R06513, EC 4.2.1.46). Catalysed by dTDP-glucose 4,6-dehydratase: TGDS (128141166).
  N-Acetyl-alpha-D-galactosamine 1-phosphate <=> UDP-N-acetyl-D-galactosamine. UTP + N-Acetyl-alpha-D-galactosamine 1-phosphate <=> Diphosphate + UDP-N-acetyl-D-galactosamine (R10183, EC 2.7.7.83). Catalysed by UDP-N-acetylglucosamine/UDP-N-acetylgalactosamine diphosphorylase: UAP1, UAP1L1.
  Progesterone <=> 11-Deoxycorticosterone. Progesterone + [Reduced NADPH---hemoprotein reductase] + Oxygen <=> 11-Deoxycorticosterone + [Oxidized NADPH---hemoprotein reductase] + H2O (R02213, EC 1.14.14.16). Catalysed by steroid 21-monooxygenase: 128135832.
  Glycerone <=> Glycerone phosphate. ATP + Glycerone <=> ADP + Glycerone phosphate (R01011, EC 2.7.1.29). Catalysed by triose/dihydroxyacetone kinase / FAD-AMP lyase (cyclizing): TKFC (128153092).
  L-Arginine <=> Agmatine. L-Arginine <=> Agmatine + CO2 (R00566, EC 4.1.1.19). Catalysed by arginine decarboxylase: AZIN2 (128153064).
  (S)-Malate <=> Pyruvate + CO2. (S)-Malate + NADP+ <=> Pyruvate + CO2 + NADPH + H+ (R00216, EC 1.1.1.40). Catalysed by malate dehydrogenase (oxaloacetate-decarboxylating)(NADP+): ME1 (128139367), ME3 (128153480).
  Sulfate <=> Adenylyl sulfate. ATP + Sulfate <=> Diphosphate + Adenylyl sulfate (R00529, EC 2.7.7.4). Catalysed by 3'-phosphoadenosine 5'-phosphosulfate synthase: PAPSS1 (128135844), PAPSS2 (128146842).
  Adenylyl sulfate <=> 3'-Phosphoadenylyl sulfate. ATP + Adenylyl sulfate <=> ADP + 3'-Phosphoadenylyl sulfate (R00509, EC 2.7.1.25). Catalysed by 3'-phosphoadenosine 5'-phosphosulfate synthase: PAPSS1, PAPSS2.
  2,5-Dioxopentanoate <=> 2-Oxoglutarate. 2,5-Dioxopentanoate + NADP+ + H2O <=> 2-Oxoglutarate + NADPH + H+ (R00264, EC 1.2.1.3). Catalysed by aldehyde dehydrogenase (NAD+): ALDH2, 128148729, 128149155.
  Phenylpyruvate <=> L-Phenylalanine. L-Phenylalanine + 2-Oxoglutarate <=> Phenylpyruvate + L-Glutamate (R00694, EC 2.6.1.1, 2.6.1.5). Catalysed by tyrosine aminotransferase: TAT; aspartate aminotransferase, cytoplasmic: GOT1; aspartate aminotransferase, mitochondrial: GOT2.
  Vitamin D3 <=> Calcidiol. Calcidiol + [Oxidized NADPH---hemoprotein reductase] + H2O <=> Vitamin D3 + [Reduced NADPH---hemoprotein reductase] + Oxygen (R03611, EC 1.14.14.24). Catalysed by vitamin D 25-hydroxylase: 128152789.
  alpha-D-Glucose 6-phosphate <=> D-Glucose 1-phosphate. D-Glucose 1-phosphate <=> alpha-D-Glucose 6-phosphate (R00959, EC 5.4.2.2). Catalysed by phosphoglucomutase: PGM1; phosphoglucomutase / phosphopentomutase: PGM2 (128138785).
  L-Glutamate 5-semialdehyde <=> L-Glutamate. L-Glutamate 5-semialdehyde + NADP+ + H2O <=> L-Glutamate + NADPH + H+ (R13148, EC 1.2.1.88). Catalysed by 1-pyrroline-5-carboxylate dehydrogenase: ALDH4A1 (128143960).
  D-Mannose 6-phosphate <=> 3-Deoxy-D-glycero-D-galacto-non-2-ulopyranosonate 9-phosphate. Phosphoenolpyruvate + D-Mannose 6-phosphate + H2O <=> 3-Deoxy-D-glycero-D-galacto-non-2-ulopyranosonate 9-phosphate + Orthophosphate (R11439, EC 2.5.1.132). Catalysed by sialic acid synthase: NANS.
  3-Deoxy-D-glycero-D-galacto-non-2-ulopyranosonate <=> CMP-3-deoxy-D-glycero-D-galacto-non-2-ulopyranosonate. CTP + 3-Deoxy-D-glycero-D-galacto-non-2-ulopyranosonate <=> Diphosphate + CMP-3-deoxy-D-glycero-D-galacto-non-2-ulopyranosonate (R11441, EC 2.7.7.92). Catalysed by N-acylneuraminate/3-deoxy-D-glycero-D-galacto-nononate cytidylyltransferase: CMAS.
  UDP-glucuronate <=> UDP-D-xylose. UDP-glucuronate <=> UDP-D-xylose + CO2 (R01384, EC 4.1.1.35). Catalysed by UDP-glucuronate decarboxylase: UXS1 (128135154).
  myo-Inositol <=> D-Glucuronate. myo-Inositol + Oxygen <=> D-Glucuronate + H2O (R01184, EC 1.13.99.1). Catalysed by inositol oxygenase: MIOX (128143599).
  N-Acetyl-D-glucosamine <=> N-Acetyl-D-glucosamine 6-phosphate. ATP + N-Acetyl-D-glucosamine <=> ADP + N-Acetyl-D-glucosamine 6-phosphate (R01201, EC 2.7.1.59). Catalysed by N-acetylglucosamine kinase: NAGK (128139017).
  Lc3Cer <=> Paragloboside. UDP-D-galactose + Lc3Cer <=> UDP + Paragloboside (R05977, EC 2.4.1.275, 2.4.1.-). Catalysed by beta-1,4-galactosyltransferase 1: B4GALT1; beta-1,4-galactosyltransferase 2: B4GALT2; beta-1,4-galactosyltransferase 3: 128144748, B4GALT3; beta-1,4-galactosyltransferase 4: B4GALT4 (128144750).
  L-Fucose 1-phosphate <=> GDP-L-fucose. GTP + L-Fucose 1-phosphate <=> Diphosphate + GDP-L-fucose (R01951, EC 2.7.7.30). Catalysed by fucose-1-phosphate guanylyltransferase: FPGT (128147747).
  Hexadecanoic acid <=> Palmitoyl-CoA. ATP + Hexadecanoic acid + CoA <=> AMP + Palmitoyl-CoA + Diphosphate (R01280, EC 6.2.1.3). Catalysed by long-chain-fatty-acid---CoA ligase: ACSL1 (128138555), ACSL5 (128147162), ACSL3 (128148749), ACSL4 (128153702), ACSL6 (128154992); long-chain-fatty-acid---CoA ligase: ACSBG2 (128148105), ACSBG1 (128150846).
  Ubiquinone + NADH + H+ => Ubiquinol + NAD+. Ubiquinone + NADH + H+ + 4 H+ <=> Ubiquinol + NAD+ + 4 H+ (R11945, EC 7.1.1.2). Catalysed by NADH dehydrogenase (ubiquinone) Fe-S protein 1: NDUFS1 (128144207); NADH dehydrogenase (ubiquinone) Fe-S protein 2: NDUFS2 (128145573); NADH dehydrogenase (ubiquinone) Fe-S protein 3: NDUFS3 (128139501); NADH dehydrogenase (ubiquinone) Fe-S protein 7: NDUFS7 (128148410); NADH dehydrogenase (ubiquinone) Fe-S protein 8: NDUFS8 (128153118); NADH dehydrogenase (ubiquinone) flavoprotein 1: NDUFV1 (128153099); NADH dehydrogenase (ubiquinone) flavoprotein 2: NDUFV2 (128142108).
  Ubiquinone + Succinate <=> Ubiquinol + Fumarate (R13223, EC 1.3.5.1). Catalysed by succinate dehydrogenase (ubiquinone) flavoprotein subunit: SDHA; succinate dehydrogenase (ubiquinone) iron-sulfur subunit: SDHB.
  D-Ribose 5-phosphate <=> 5-Phospho-alpha-D-ribose 1-diphosphate. ATP + D-Ribose 5-phosphate <=> AMP + 5-Phospho-alpha-D-ribose 1-diphosphate (R01049, EC 2.7.6.1). Catalysed by ribose-phosphate pyrophosphokinase: PRPS2 (128135075), PRPS1 (128153937).
  (Glc)3 (GlcNAc)2 (Man)9 (PP-Dol)1 + Protein asparagine <=> Dolichyl diphosphate + (Glc)3 (GlcNAc)2 (Man)9 (Asn)1. Protein asparagine + G00008 <=> Dolichyl diphosphate + G00009 (R05976, EC 2.4.99.18). Catalysed by dolichyl-diphosphooligosaccharide---protein glycosyltransferase subunit 4: OST4 (128151844); dolichyl-diphosphooligosaccharide---protein glycosyltransferase: STT3A (128141512), STT3B (128146252); dolichyl-diphosphooligosaccharide---protein glycosyltransferase subunit 1 (ribophorin I): RPN1 (128137328); dolichyl-diphosphooligosaccharide---protein glycosyltransferase subunit 2 (ribophorin II): RPN2 (128142805); dolichyl-diphosphooligosaccharide---protein glycosyltransferase subunit DAD1/OST2: DAD1 (128140695); dolichyl-diphosphooligosaccharide---protein glycosyltransferase subunit DDOST/WBP1: DDOST (128144555).
  ADP + Orthophosphate <=> ATP + H2O. ATP + H2O <=> ADP + Orthophosphate (R00086, EC 3.6.1.15, 3.6.1.5, 3.6.1.-). Catalysed by adenosinetriphosphatase: ENTPD2 (128154540); apyrase: ENTPD3 (128146064), ENTPD1 (128146959), ENTPD8 (128154426), 128154741, 128154790; nucleoside-triphosphatase: NTPCR (128149842).
  Malonyl-[acyl-carrier protein] + Hexadecanoyl-[acp] <=> 3-Oxostearoyl-[acp]. Hexadecanoyl-[acp] + Malonyl-[acyl-carrier protein] <=> 3-Oxostearoyl-[acp] + Acyl-carrier protein + CO2 (R07762, EC 2.3.1.179, 2.3.1.199). Catalysed by 3-oxoacyl-[acyl-carrier-protein] synthase II: OXSM; elongation of very long chain fatty acids protein 6: ELOVL6 (128135536), ELOVL3 (128147452).
  Octanoyl-[acp] <=> Octanoic acid. Octanoyl-[acp] + H2O <=> Acyl-carrier protein + Octanoic acid (R08157, EC 3.1.2.21). Catalysed by medium-chain acyl-[acyl-carrier-protein] hydrolase: OLAH.
  Decanoyl-[acp] <=> Decanoic acid. Decanoyl-[acp] + H2O <=> Acyl-carrier protein + Decanoic acid (R08158, EC 3.1.2.21). Catalysed by medium-chain acyl-[acyl-carrier-protein] hydrolase: OLAH.
  Tetradecanoyl-[acp] <=> Tetradecanoic acid. Tetradecanoyl-[acp] + H2O <=> Acyl-carrier protein + Tetradecanoic acid (R08159, EC 3.1.2.14). Catalysed by fatty acid synthase, animal type: FASN.
